One subsystem of SRR9220275.asm1 (Gibbons-Lab/2021_microbiome_course_data), a genome-scale metabolic model of an organism or community that the file does not name: 12 reactions and 7 genes.
The model file names no subsystems; reactions are grouped by the subsystem or pathway that their identifiers have in BiGG, VMH, KEGG or MetaCyc, so a group may be only a fragment of its pathway.

1. N-Acetylneuraminate pyruvate-lyase, EC 2.5.1.56
   N-Acetyl-D-mannosamine + H2O + Phosphoenolpyruvate <-> N-Acetylneuraminate + Phosphate  (cytosol)

2. Murein D,D-carboxypeptidase (murein5p3p) (periplasm), EC 3.4.16.4
   H2O + Two linked disacharide pentapeptide and tripeptide murein units (uncrosslinked, middle of chain) -> D-Alanine + Two linked disacharide tetrapeptide and tripeptide murein units (uncrosslinked, middle of chain)  (periplasm)
   Genes: k141_62_3

3. Murein polymerizing transglycosylase
   2 Undecaprenyl-diphospho-N-acetylmuramoyl-(N-acetylglucosamine)-L-ala-D-glu-meso-2,6-diaminopimeloyl-D-ala-D-ala [cytosol] -> 2 H+ [cytosol] + Two linked disacharide pentapeptide murein units (uncrosslinked, middle of chain) [periplasm] + 2 Undecaprenyl diphosphate [cytosol]
   Genes: k141_23_32 or k141_25_18 or k141_70_46 or k141_8_10 or (k141_25_18 and k141_70_46) or (k141_70_46 and k141_8_10)

4. Murein crosslinking transpeptidase 1A:(A2pm->D-ala) (periplasm)
   Two linked disacharide pentapeptide murein units (uncrosslinked, middle of chain) -> D-Alanine + Two disacharide linked murein units, pentapeptide crosslinked tetrapeptide (A2pm->D-ala) (middle of chain)  (periplasm)
   Genes: k141_25_18 or k141_39_220 or k141_83_120 or k141_8_10 or (k141_39_220 and k141_83_120) or (k141_25_18 and k141_39_220 and k141_83_120)

5. Murein D,D-carboxypeptidase (murein5px4p) (periplasm), EC 3.4.16.4
   H2O + Two disacharide linked murein units, pentapeptide crosslinked tetrapeptide (A2pm->D-ala) (middle of chain) -> D-Alanine + Two disacharide linked murein units, tetrapeptide corsslinked tetrapeptide (A2pm->D-ala) (middle of chain)  (periplasm)
   Genes: k141_62_3

6. Murein crosslinking transpeptidase 1B:(A2pm->A2pm) (periplasm)
   Two linked disacharide pentapeptide murein units (uncrosslinked, middle of chain) -> D-Alanyl-D-alanine + Two disacharide linked murein units, pentapeptide corsslinked tripeptide (A2pm->A2pm) (middle of chain)  (periplasm)
   Genes: k141_25_18 or k141_83_120 or k141_8_10

7. Murein L,D-carboxypeptidase (murein5px3p) (periplasm), EC 3.4.17.13
   H2O + Two disacharide linked murein units, pentapeptide corsslinked tripeptide (A2pm->A2pm) (middle of chain) -> D-Alanyl-D-alanine + Two disacharide linked murein units, tripeptide crosslinked tripeptide (A2pm->A2pm) (middle of chain)  (periplasm)

8. Murein D,D-carboxypeptidase (murein5p5p) (periplasm), EC 3.4.16.4
   H2O + Two linked disacharide pentapeptide murein units (uncrosslinked, middle of chain) -> D-Alanine + Two linked disacharide pentapeptide and tetrapeptide murein units (uncrosslinked, middle of chain)  (periplasm)
   Genes: k141_62_3

9. Murein D,D-carboxypeptidase (murein5p4p) (periplasm), EC 3.4.16.4
   H2O + Two linked disacharide pentapeptide and tetrapeptide murein units (uncrosslinked, middle of chain) -> D-Alanine + Two linked disacharide tetrapeptide murein units (uncrosslinked, middle of chain)  (periplasm)
   Genes: k141_62_3

10. Murein polymerizing transglycosylase 2 (three linked units)
   Two linked disacharide pentapeptide murein units (uncrosslinked, middle of chain) [periplasm] + Undecaprenyl-diphospho-N-acetylmuramoyl-(N-acetylglucosamine)-L-ala-D-glu-meso-2,6-diaminopimeloyl-D-ala-D-ala [cytosol] -> H+ [cytosol] + Three linked disacharide pentapeptide murein units (uncrosslinked, middle of chain) [periplasm] + Undecaprenyl diphosphate [cytosol]
   Genes: k141_25_18 or k141_70_46 or k141_8_10 or (k141_25_18 and k141_70_46) or (k141_70_46 and k141_8_10)

11. Murein crosslinking transpeptidase 1A:(A2pm->D-ala) (periplasm)
   Three linked disacharide pentapeptide murein units (uncrosslinked, middle of chain) -> 2 D-Alanine + Three disacharide linked murein units (pentapeptide crosslinked tetrapeptide (A2pm->D-ala) tetrapeptide corsslinked tetrapeptide (A2pm->D-ala)) (middle of chain)  (periplasm)
   Genes: k141_25_18 or k141_39_220 or k141_83_120 or k141_8_10 or (k141_39_220 and k141_83_120) or (k141_25_18 and k141_39_220 and k141_83_120)

12. Murein D,D-carboxypeptidase (murein5px4px4p) (periplasm), EC 3.4.16.4
   H2O + Three disacharide linked murein units (pentapeptide crosslinked tetrapeptide (A2pm->D-ala) tetrapeptide corsslinked tetrapeptide (A2pm->D-ala)) (middle of chain) -> D-Alanine + Three disacharide linked murein units (tetrapeptide crosslinked tetrapeptide (A2pm->D-ala) & tetrapeptide corsslinked tetrapeptide (A2pm->D-ala)) (middle of chain)  (periplasm)
   Genes: k141_62_3

Subsystem: Murein Biosynthesis